One subsystem of EMBL GEMs Lactobacillus saerimneri DSM 16049, a genome-scale metabolic model of Lactobacillus saerimneri DSM 16049: 6 reactions and 6 genes.
The model file names no subsystems; reactions are grouped by the subsystem or pathway that their identifiers have in BiGG, VMH, KEGG or MetaCyc, so a group may be only a fragment of its pathway.

reaction | equation | compartment | EC | gene rule | PMID
Alanine racemase | L-Alanine <=> D-Alanine | cytosol | 5.1.1.1 | WP_027826499.1 | -
Aspartate semialdehyde dehydrogenase  irreversible | 4-Phospho-L-aspartate + H+ + NADPH => L-Aspartate 4-semialdehyde + NADP+ + Phosphate | cytosol | 1.2.1.11 | WP_027826733.1 | -
L-asparaginase | L-Asparagine + H2O => L-Aspartate + Ammonium | cytosol | 3.5.1.38 | WP_009551444.1 | -
Asparagine synthase (glutamine-hydrolysing) | L-Aspartate + ATP + L-Glutamine + H2O => AMP + L-Asparagine + L-Glutamate + H+ + Diphosphate | cytosol | 6.3.5.4 | WP_027826401.1 | -
Aspartate transaminase | 2-Oxoglutarate + L-Aspartate <=> L-Glutamate + Oxaloacetate | cytosol | 2.6.1.1 | WP_027826528.1 | -
Asparagine synthetase | L-Aspartate + ATP + Ammonium => AMP + L-Asparagine + H+ + Diphosphate | cytosol | 6.3.1.1 | WP_009553454.1 | -

Genes: WP_027826499.1, WP_027826733.1, WP_009551444.1, WP_027826401.1, WP_009553454.1, WP_027826528.1

Subsystem: Alanine and Aspartate Metabolism